Path2Models BMID000000141205: Glutathione metabolism
Organism: Sulfolobus islandicus (strain L.S.2.15 / Lassen #1)
8 reactions and 12 genes.
The model assigns no subsystems; reactions are grouped by the KEGG pathway of their KEGG reaction, so a group may be only a fragment of its pathway. Arrows are two-way because the pipeline did not curate directions.

reaction | equation | compartment | EC | gene rule | PMID
S-adenosylmethioninamine:spermidine 3-aminopropyltransferase | H(+) + 5'-S-methyl-5'-thioadenosine + spermine(4+) <=> spermidine(3+) + S-adenosylmethioninaminium | intracellular | 2.5.1.16, 2.5.1.22 | LS215_RS07340 | -
S-adenosylmethioninamine:putrescine 3-aminopropyltransferase | H(+) + spermidine(3+) + 5'-S-methyl-5'-thioadenosine <=> putrescine + S-adenosylmethioninaminium | intracellular | 2.5.1.16 | LS215_RS07340 or MetaCyc_GHOW_1533_MONOMER | -
S-adenosylmethioninamine:cadaverine 3-aminopropyltransferase | H(+) + 5'-S-methyl-5'-thioadenosine + aminopropylcadaverine <=> S-adenosylmethioninaminium + cadaverine | intracellular | 2.5.1.16 | LS215_RS07340 | -
(5-Glutamyl)-peptide:amino-acid 5-glutamyltransferase | H2O + R-S-Glutathione <=> H(+) + R-S-Cysteinylglycine + L-glutamate | intracellular | 2.3.2.2 | LS215_RS11525 | -
glutathione gamma-glutamylaminopeptidase | H2O + glutathione <=> L-cysteinylglycine + L-glutamate | intracellular | 2.3.2.2, 3.4.11.4, 3.4.19.13 | LS215_RS11525 | -
glutathione:L-amino-acid 5-glutamyltransferase | H(+) + an L-amino acid + glutathione <=> 5-L-glutamyl amino acid + L-cysteinylglycine | intracellular | 2.3.2.2 | LS215_RS11525 or MetaCyc_GHOW_2400_MONOMER | -
5-oxo-L-proline amidohydrolase (ATP-hydrolysing) | 2 H2O + ATP + 5-oxo-L-prolinate <=> H(+) + ADP + L-glutamate + phosphate | intracellular | 3.5.2.9 | MetaCyc_GHOW_1129_MONOMER or MetaCyc_GHOW_917_MONOMER or MetaCyc_GHOW_918_MONOMER or MetaCyc_GHOW_1134_MONOMER or MetaCyc_GHOW_1135_MONOMER or MetaCyc_GHOW_2683_MONOMER or MetaCyc_GHOW_2684_MONOMER | -
Isocitrate:NADP+ oxidoreductase (decarboxylating) | CO(2) + 2-oxoglutarate + NADPH <=> NADP(+) + isocitrate(3-) | intracellular | 1.1.1.42 | LS215_RS14795 | -